Viral life cycle - HIV-1 - Bifidobacterium animalis subsp. lactis CNCM I-2494
KEGG pathway bnm03250
Organism: Bifidobacterium animalis subsp. lactis CNCM I-2494 (Prokaryotes > Bacteria > Actinomycetota > Bifidobacterium)
Genes are placed on KEGG's reference pathway by orthology. The organism may not use every step.
Only part of this genome's gene assignments is listed here.
Class: Genetic Information Processing > Information processing in viruses

Genes
* BALAC2494_01844: Peptidylprolyl isomerase [K03767; EC 5.2.1.8]
